A KEGG organism pathway
Organism: Azoarcus sp. CIB (Prokaryotes > Bacteria > Betaproteobacteria > Azoarcus)
The steps and any description are KEGG's general ones. This genome's genes are matched to them by orthology.

Reactions:
  Trinitrotoluene => 4-Hydroxylamino-2,6-dinitrotoluene. Trinitrotoluene + 2 NADPH + 2 H+ <=> 4-Hydroxylamino-2,6-dinitrotoluene + 2 NADP+ + H2O (R08014, EC 1.-.-.-). Catalysed by N-ethylmaleimide reductase: AzCIB_1295, AzCIB_1474, AzCIB_4431.
  2,4-Diamino-6-nitrotoluene <=> 2,4-Diamino-6-hydroxylaminotoluene (R08034, EC 1.12.99.6). Catalysed by anaerobic carbon-monoxide dehydrogenase iron sulfur subunit: AzCIB_1092; uptake hydrogenase large subunit: AzCIB_4709.
  Trinitrotoluene => 4-Hydroxylamino-2,6-dinitrotoluene. Trinitrotoluene + 2 NADH + 2 H+ <=> 4-Hydroxylamino-2,6-dinitrotoluene + 2 NAD+ + H2O (R08017, EC 1.-.-.-). Catalysed by N-ethylmaleimide reductase: AzCIB_1295, AzCIB_1474, AzCIB_4431.
  Trinitrotoluene => 2-Hydroxylamino-4,6-dinitrotoluene. Trinitrotoluene + 2 NADH + 2 H+ <=> 2-Hydroxylamino-4,6-dinitrotoluene + 2 NAD+ + H2O (R08042, EC 1.-.-.-). Catalysed by N-ethylmaleimide reductase: AzCIB_1295, AzCIB_1474, AzCIB_4431.

Name of this pathway: Nitrotoluene degradation - Azoarcus sp. CIB
KEGG pathway azi00633
Class: Metabolism > Xenobiotics biodegradation and metabolism
